reduced_model_S3 (LewisLabUCSD/iCHO3K): FRUCTOSE AND MANNOSE METABOLISM
Organism: an organism or community that the file does not name
21 reactions and 29 genes.

1. Fucokinase, EC 2.7.1.52
   atp c10h12n5o13p3 + l-fucose → proton + adp c10h12n5o10p2 + l-fucose 1-phosphate  (cytosol)
   Genes: Fcsk

2. fucose-1-phosphate guanylyltransferase, EC 2.7.7.30
   proton + gtp c10h12n5o14p3 + l-fucose 1-phosphate ⇌ diphosphate + gdp-l-fucose  (cytosol)
   Genes: Fpgt

3. hexokinase (D-mannose:ATP), EC 2.7.1.1, 2.7.1.7
   atp c10h12n5o13p3 + d-mannose → proton + adp c10h12n5o10p2 + d-mannose 6-phosphate  (cytosol)
   Genes: Gck or Hk1 or Hk2 or Hk3 or Hkdc1

4. mannose-6-phosphate isomerase, EC 5.3.1.8
   d-mannose 6-phosphate ⇌ d-fructose 6-phosphate  (cytosol)
   Genes: Mpi

5. phosphofructokinase (UTP-dependent)
   Uridine 5'-triphosphate + d-fructose 6-phosphate → proton + d-fructose 1,6-bisphosphate + udp c9h11n2o12p2  (cytosol)
   Genes: Pfkp or Pfkl or Pfkm or (Pfkp and Pfkl) or (Pfkp and Pfkm) or (Pfkm and Pfkl)

6. 6-phosphofructo-2-kinase, EC 2.7.1.105
   atp c10h12n5o13p3 + d-fructose 6-phosphate → proton + adp c10h12n5o10p2 + d fructose 2 6 bisphosphate c6h10o12p2  (cytosol)
   Genes: Pfkfb1 or Pfkfb3 or Pfkfb4 or Pfkfb2

7. Fructose-2,6-bisphosphate 2-phosphatase, EC 3.1.3.46
   h2o + d fructose 2 6 bisphosphate c6h10o12p2 → phosphate + d-fructose 6-phosphate  (cytosol)
   Genes: Pfkfb1 or Pfkfb3 or Pfkfb4 or Pfkfb2 or Tigar

8. phosphomannomutase, EC 5.4.2.8
   d-mannose 1-phosphate ⇌ d-mannose 6-phosphate  (cytosol)
   Genes: Pmm2 or Pmm1

9. mannose-1-phosphate guanylyltransferase (GDP), EC 2.7.7.22
   proton + gdp c10h12n5o11p2 + d-mannose 1-phosphate → phosphate + gdp-d-mannose  (cytosol)
   Genes: Gmppa or Gmppb

10. GDP-D-mannose dehydratase, EC 4.2.1.47
   gdp-d-mannose → h2o + gdp-4-dehydro-6-deoxy-d-mannose  (cytosol)
   Genes: Gmds

11. GTP:alpha-D-mannose-1-phosphate guanylyltransferase Fructose and mannose metabolism EC:2.7.7.13
   proton + gtp c10h12n5o14p3 + d-mannose 1-phosphate → diphosphate + gdp-d-mannose  (cytosol)
   Genes: Gmppa or Gmppb

12. Glycolysis / Glyconeogenesis EC:2.7.1.1
   itp c10h11n4o14p3 + d-mannose → proton + idp c10h11n4o11p2 + d-mannose 6-phosphate  (cytosol)
   Genes: Hk1 or Hk2 or Hk3

13. Glycolysis / Glyconeogenesis EC:2.7.1.1
   datp c10h12n5o12p3 + d-mannose → proton + dadp c10h12n5o9p2 + d-mannose 6-phosphate  (cytosol)
   Genes: Hk1 or Hk2 or Hk3

14. D-sorbitol reductase, EC 1.1.1.19, 1.1.1.2, 1.1.1.21
   proton + nicotinamide adenine dinucleotide phosphate - reduced + d-glucose → nicotinamide adenine dinucleotide phosphate + Sorbitol  (cytosol)
   Genes: Akr1a1 or Akr1b1

15. D-sorbitol dehydrogenase (D-fructose producing), EC 1.1.1.14, 1.1.1.15
   nicotinamide adenine dinucleotide + Sorbitol → proton + nicotinamide adenine dinucleotide - reduced + d-fructose  (cytosol)
   Genes: Sord

16. hexokinase (D-fructose:ATP), EC 2.7.1.1, 2.7.1.4
   atp c10h12n5o13p3 + d-fructose → proton + adp c10h12n5o10p2 + d-fructose 6-phosphate  (cytosol)
   Genes: Gck or Hk1 or Hk2 or Hk3 or Hkdc1

17. ketohexokinase, EC 2.7.1.3
   atp c10h12n5o13p3 + d-fructose → proton + adp c10h12n5o10p2 + d-fructose 1-phosphate  (cytosol)
   Genes: Khk

18. D-Fructose 1-phosphate D-glyceraldehyde-3-phosphate-lyase, EC 4.1.2.13
   d-fructose 1-phosphate ⇌ dihydroxyacetone phosphate + d-glyceraldehyde  (cytosol)
   Genes: Aldoa or Aldob or Aldoc

19. triokinase, EC 2.7.1.28
   atp c10h12n5o13p3 + d-glyceraldehyde → proton + adp c10h12n5o10p2 + glyceraldehyde 3-phosphate  (cytosol)
   Genes: Tkfc

20. Glycolysis / Glyconeogenesis EC:2.7.1.1
   itp c10h11n4o14p3 + d-fructose → proton + d-fructose 6-phosphate + idp c10h11n4o11p2  (cytosol)
   Genes: Hk1 or Hk2 or Hk3

21. Glycolysis / Glyconeogenesis EC:2.7.1.1
   datp c10h12n5o12p3 + d-fructose → proton + d-fructose 6-phosphate + dadp c10h12n5o9p2  (cytosol)
   Genes: Hk1 or Hk2 or Hk3